# Cardiolipin Biosynthesis CL(18:4(6Z,9Z,12Z,15Z)/16:1(9Z)/16:1(9Z)/16:1(9Z)) (SMP0659803)

Organism: Rattus norvegicus
Category: Metabolite Pathway / Metabolic
Propagated by homology from SMP0219269

## Description
Cardiolipin (CL) is an important component of the inner mitochondrial membrane where it constitutes about 20% of the total lipid composition. It is essential for the optimal function of numerous enzymes that are involved in mitochondrial energy metabolism (Wikipedia). Cardiolipin biosynthesis occurs mainly in the mitochondria, but there also exists an alternative synthesis route for CDP-diacylglycerol that takes place in the endoplasmic reticulum. This second route may supplement this pathway. All membrane-localized enzymes are coloured dark green in the image. First, dihydroxyacetone phosphate (or glycerone phosphate) from glycolysis is used by the cytosolic enzyme glycerol-3-phosphate dehydrogenase [NAD(+)] to synthesize sn-glycerol 3-phosphate. Second, the mitochondrial outer membrane enzyme glycerol-3-phosphate acyltransferase esterifies an acyl-group to the sn-1 position of sn-glycerol 3-phosphate to form 1-acyl-sn-glycerol 3-phosphate (lysophosphatidic acid or LPA). Third, the enzyme 1-acyl-sn-glycerol-3-phosphate acyltransferase converts LPA into phosphatidic acid (PA or 1,2-diacyl-sn-glycerol 3-phosphate) by esterifying an acyl-group to the sn-2 position of the glycerol backbone. PA is then transferred to the inner mitochondrial membrane to continue cardiolipin synthesis. Fourth, magnesium-dependent phosphatidate cytidylyltransferase catalyzes the conversion of PA into CDP-diacylglycerol. Fifth, CDP-diacylglycerol--glycerol-3-phosphate 3-phosphatidyltransferase synthesizes phosphatidylglycerophosphate (PGP). Sixth, phosphatidylglycerophosphatase and protein-tyrosine phosphatase dephosphorylates PGP to form phosphatidylglycerol (PG). Last, cardiolipin synthase catalyzes the synthesis of cardiolipin by transferring a phosphatidyl group from a second CDP-diacylglycerol to PG. It requires a divalent metal cation cofactor.

## References
PMID 15057822, PMID 22673903, PMID 15489334, PMID 15632090